D-Alanine metabolism in an organism or community that the file does not name
Subsystem of SyntrophocurvumAlkaliphilum.mdl (vicru93/Community-scale-metabolic-modelling-in-AD), a genome-scale metabolic model of an organism or community that the file does not name. It holds 3 reactions and 6 genes.
The model file names no subsystems; reactions are grouped by the subsystem or pathway that their identifiers have in BiGG, VMH, KEGG or MetaCyc, so a group may be only a fragment of its pathway.

1. alanine racemase, EC 5.1.1.1
   L-Alanine ⇌ D-Alanine  (cytosol)
   Genes: REF_Candidatus_Syntrophocurvum_alkaliphilum_rast.CDS.2111_mRNA and REF_Candidatus_Syntrophocurvum_alkaliphilum_rast.CDS.2111 and REF_Candidatus_Syntrophocurvum_alkaliphilum_rast.CDS.148 and REF_Candidatus_Syntrophocurvum_alkaliphilum_rast.CDS.148_mRNA

2. D-AlanineD-Alanine ligase (ADP-forming), EC 6.3.2.4
   ATP + 2 D-Alanine → ADP + Phosphate + H+ + Ala-Ala  (cytosol)
   Genes: REF_Candidatus_Syntrophocurvum_alkaliphilum_rast.CDS.719_mRNA and REF_Candidatus_Syntrophocurvum_alkaliphilum_rast.CDS.719

3. D-Alanine:2-oxoglutarate aminotransferase, EC 2.6.1.21
   Pyruvate + D-Glutamate → 2-Oxoglutarate + D-Alanine  (cytosol)